Glycolysis/gluconeogenesis in Streptococcus pneumoniae NorthCarolina6A 23
Subsystem of AGORA2 Streptococcus pneumoniae NorthCarolina6A 23, a genome-scale metabolic model of Streptococcus pneumoniae NorthCarolina6A 23, version 2.01. It holds 30 reactions and 29 genes.

reaction | equation | compartment | EC | gene rule | PMID
6-phospho-beta-glucosidase | H2O + Salicin 6-phosphate -> 2-(Hydroxymethyl)phenol + D-Glucose 6-phosphate | cytosol | 3.2.1.86 | SPAR146_RS06475 or SPAR146_RS05225 or SPAR146_RS07145 | -
alpha-D-Glucose 6-phosphate ketol-isomerase | D-Glucose 6-phosphate <-> beta-D-glucose 6-phosphate | cytosol | 5.3.1.9 | SPAR146_RS13610 | -
beta-D-Glucose 6-phosphate ketol-isomerase | beta-D-glucose 6-phosphate <-> D-Fructose 6-phosphate | cytosol | 5.3.1.9 | SPAR146_RS13610 | -
Phosphofructokinase | ATP + D-Fructose 6-phosphate -> ADP + D-Fructose 1,6-bisphosphate + H+ | cytosol | 2.7.1.11 | 760887.3.937_22.peg | -
Fructose-Bisphosphate Aldolase | D-Fructose 1,6-bisphosphate <-> Dihydroxyacetone phosphate + Glyceraldehyde 3-phosphate | cytosol | 4.1.2.13 | 760887.3.643_5.peg | -
Triose-Phosphate Isomerase | Dihydroxyacetone phosphate <-> Glyceraldehyde 3-phosphate | cytosol | 5.3.1.1 | 760887.3.1581_45.peg | -
glyceraldehyde-3-phosphate dehydrogenase (NADP+) irreversible | Glyceraldehyde 3-phosphate + H2O + NADP+ -> 3-Phospho-D-glycerate + 2 H+ + NADPH | cytosol | - | SPAR146_RS09065 | -
Phosphoglycerate Kinase | 3-Phospho-D-glycerate + ATP <-> 3-Phospho-D-glyceroyl phosphate + ADP | cytosol | 2.7.2.3 | 760887.3.554_30.peg | -
Glyceraldehyde-3-Phosphate Dehydrogenase | Glyceraldehyde 3-phosphate + NAD+ + phosphate <-> 3-Phospho-D-glyceroyl phosphate + H+ + NADH | cytosol | 1.2.1.12, 1.2.1.59 | - | -
D-Glyceraldehyde-3-phosphate:NADP+ oxidoreductase(phosphorylating) | Glyceraldehyde 3-phosphate + NADP+ + phosphate <-> 3-Phospho-D-glyceroyl phosphate + H+ + NADPH | cytosol | 1.2.1.13, 1.2.1.59 | 760887.3.1164_12.peg | -
Phosphoglycerate Mutase | D-Glycerate 2-phosphate <-> 3-Phospho-D-glycerate | cytosol | 5.4.2.1, 5.4.2.11, 5.4.2.12 | 760887.3.1653_33.peg | -
Glucose-6-Phosphate Isomerase | D-Glucose 6-phosphate <-> D-Fructose 6-phosphate | cytosol | 5.3.1.9 | 760887.3.2067_27.peg | -
Phosphoglucomutase | D-Glucose 1-phosphate <-> D-Glucose 6-phosphate | cytosol | 5.4.2.2, 5.4.2.5, 5.4.2.8 | SPAR146_RS10625 | -
Salicin 6 phosphate glucohydrolase | H2O + Salicin 6-phosphate -> 2-(Hydroxymethyl)phenol + beta-D-glucose 6-phosphate | cytosol | 3.2.1.86 | SPAR146_RS07145 or SPAR146_RS05225 or SPAR146_RS06475 | -
Arbutin 6-phosphate glucohydrolase | Arbutin 6-phosphate + H2O -> D-Glucose 6-phosphate + Hydroquinone | cytosol | 3.2.1.86 | SPAR146_RS06475 or SPAR146_RS07145 or SPAR146_RS05225 | -
Arbutin 6-phosphate glucohydrolase | Arbutin 6-phosphate + H2O -> beta-D-glucose 6-phosphate + Hydroquinone | cytosol | 3.2.1.86 | SPAR146_RS07145 or SPAR146_RS05225 or SPAR146_RS06475 | -
Acetyl Coenzyme A Synthetase | Acetate + ATP + CoA -> Acetyl-CoA + AMP + Diphosphate | cytosol | 6.2.1.1 | - | -
pyruvate dehydrogenase (dihydrolipoamide) reversible | S-Acetyldihydrolipoamide + CoA <-> Acetyl-CoA + dihydrolipoamide | cytosol | 2.3.1.12 | SPAR146_RS09180 | -
pyruvate dehydrogenase (dihydrolipoamide dehydrogenase) | dihydrolipoamide + NAD+ -> H+ + lipoamide + NADH | cytosol | 1.8.1.4 | SPAR146_RS09175 or SPAR146_RS11085 | -
alcohol dehydrogenase (ethanol) | Ethanol + NAD+ <-> Acetaldehyde + H+ + NADH | cytosol | 1.1.1.1, 1.1.1.71 | SPAR146_RS05155 or SPAR146_RS13285 or SPAR146_RS12285 | -
6-phospho-beta-glucosidase | 6-Phospho-beta-D-glucosyl-(1,4)-D-glucose + H2O -> D-Glucose 6-phosphate + D-glucose | cytosol | 3.2.1.86 | SPAR146_RS05225 or SPAR146_RS07145 or SPAR146_RS06475 | -
aldose 1-epimerase (glucose), reversible | beta D-glucose <-> D-glucose | cytosol | 5.1.3.3 | SPAR146_RS04130 | -
Hexokinase (D-Glucose:ATP) | ATP + D-glucose -> ADP + D-Glucose 6-phosphate + H+ | cytosol | 2.7.1.1, 2.7.1.2 | SPAR146_RS06845 | -
Enolase | D-Glycerate 2-phosphate <-> H2O + Phosphoenolpyruvate | cytosol | 4.2.1.11 | 760887.3.1173_3.peg | -
Pyruvate Kinase | ADP + H+ + Phosphoenolpyruvate -> ATP + Pyruvate | cytosol | 2.7.1.40 | 760887.3.938_36.peg | -
L-Lactate Dehydrogenase | L-lactate + NAD+ <-> H+ + NADH + Pyruvate | cytosol | 1.1.1.27 | SPAR146_RS09420 | -
fructose-1-phosphate kinase | ATP + D-Fructose 1-phosphate -> ADP + D-Fructose 1,6-bisphosphate + H+ | cytosol | 2.7.1.56 | SPAR146_RS09300 and SPAR146_RS07860 | -
glucose-1-phosphate adenylyltransferase | ATP + D-Glucose 1-phosphate + H+ -> ADP alpha-D-glucoside(2-) + Diphosphate | cytosol | 2.7.7.27 | SPAR146_RS09080 and SPAR146_RS09075 | -
ATPD-glucose 6-phosphotransferase | ATP + beta D-glucose -> ADP + beta-D-glucose 6-phosphate + H+ | cytosol | 2.7.1.1 | SPAR146_RS06845 | -
Phosphofructokinase | ATP + D-Tagatose 6-phosphate -> ADP + H+ + D-Tagatose 1,6-biphosphate | cytosol | 2.7.1.11 | (SPAR146_RS07860 and SPAR146_RS09300) or SPAR146_RS07965 | -